# 2-Oxocarboxylic acid metabolism - Streptomyces carpaticus SCPM-O-B-9993
KEGG pathway scaf01210
Organism: Streptomyces carpaticus SCPM-O-B-9993 (Prokaryotes > Bacteria > Actinomycetota > Kitasatosporales)
Derived from the reference map by orthology, which does not show that the pathway is active here.
Only part of this genome's gene assignments is listed here.
Class: Pathway map

2-Oxocarboxylic acids, also called 2-oxo acids and alpha-keto acids, are the most elementary set of metabolites that includes pyruvate (2-oxopropanoate), 2-oxobutanoate, oxaloacetate (2-oxosuccinate) and 2-oxoglutarate. This diagram illustrates the architecture of chain extension and modification reaction modules for 2-oxocarboxylic acids. The chain extension module RM001 is a tricarboxylic pathway where acetyl-CoA derived carbon is used to extend the chain length by one. The chain modification modules RM002 (including RM032) and RM033, together with a reductive amination step (RC00006 or RC00036), generate basic and branched-chain amino acids, respectively. The modification module RM030 is used in the biosynthesis of glucosinolates, a class of plant secondary metabolites, for conversion to oxime followed by addition of thio-glucose moiety. Furthermore, the chain extension from 2-oxoadipate to 2-oxosuberate is followed by coenzyme B biosynthesis in methonogenic archaea.

Reactions
Pyruvate => (S)-2-Acetolactate. (S)-2-Acetolactate + CO2 <=> 2 Pyruvate (R00226, EC 2.2.1.6). Catalysed by acetolactate synthase I/III small subunit: ilvN (N0X72_22255).
2-Oxobutanoate => (S)-2-Aceto-2-hydroxybutanoate. Pyruvate + 2-Oxobutanoate <=> (S)-2-Aceto-2-hydroxybutanoate + CO2 (R08648, EC 2.2.1.6). Catalysed by acetolactate synthase I/III small subunit: ilvN.
N-Acetyl-L-glutamate => N-Acetyl-L-glutamate 5-phosphate. ATP + N-Acetyl-L-glutamate <=> ADP + N-Acetyl-L-glutamate 5-phosphate (R02649, EC 2.7.2.8). Catalysed by acetylglutamate kinase: argB (N0X72_03300).
N-Acetyl-L-glutamate 5-phosphate => N-Acetyl-L-glutamate 5-semialdehyde. N-Acetyl-L-glutamate 5-semialdehyde + Orthophosphate + NADP+ <=> N-Acetyl-L-glutamate 5-phosphate + NADPH + H+ (R03443, EC 1.2.1.38). Catalysed by N-acetyl-gamma-glutamyl-phosphate reductase: argC (N0X72_03310).
(R)-2-Methylmalate => 2-Methylmaleate. (R)-2-Methylmalate <=> 2-Methylmaleate + H2O (R03896, EC 4.2.1.35). Catalysed by 3-isopropylmalate/(R)-2-methylmalate dehydratase small subunit: leuD (N0X72_22445).
2-Methylmaleate => D-erythro-3-Methylmalate. 2-Methylmaleate + H2O <=> D-erythro-3-Methylmalate (R03898, EC 4.2.1.35). Catalysed by 3-isopropylmalate/(R)-2-methylmalate dehydratase small subunit: leuD.
alpha-Isopropylmalate => 2-Isopropylmaleate. alpha-Isopropylmalate <=> 2-Isopropylmaleate + H2O (R03968, EC 4.2.1.33). Catalysed by 3-isopropylmalate/(R)-2-methylmalate dehydratase small subunit: leuD.
2-Isopropylmaleate => (2R,3S)-3-Isopropylmalate. (2R,3S)-3-Isopropylmalate <=> 2-Isopropylmaleate + H2O (R04001, EC 4.2.1.33). Catalysed by 3-isopropylmalate/(R)-2-methylmalate dehydratase small subunit: leuD.
2-Oxoglutarate => Succinyl-CoA. 2-Oxoglutarate + CoA + NAD+ <=> Succinyl-CoA + CO2 + NADH + H+ (R08549, EC 1.2.1.105). Catalysed by dihydrolipoyl dehydrogenase: lpdA (N0X72_06800), lpdA (N0X72_13090).
2-Oxoadipate => Glutaryl-CoA. 2-Oxoadipate + CoA + NAD+ <=> Glutaryl-CoA + CO2 + NADH + H+ (R01933, EC 1.2.1.-). Catalysed by dihydrolipoyl dehydrogenase: lpdA.
Pyruvate => Acetyl-CoA. Pyruvate + CoA + NAD+ <=> Acetyl-CoA + CO2 + NADH + H+ (R00209, EC 1.2.1.104). Catalysed by pyruvate dehydrogenase E1 component: aceE (N0X72_06815), aceE (N0X72_07655); dihydrolipoyl dehydrogenase: lpdA.
3-Methyl-2-oxobutanoic acid => 2-Methylpropanoyl-CoA. 3-Methyl-2-oxobutanoic acid + CoA + NAD+ <=> 2-Methylpropanoyl-CoA + CO2 + NADH + H+ (R01210, EC 1.2.1.25). Catalysed by 2-oxoisovalerate dehydrogenase E1 component subunit alpha: pdhA (N0X72_15130), pdhA (N0X72_15225); dihydrolipoyl dehydrogenase: lpdA.
(S)-3-Methyl-2-oxopentanoic acid => (S)-2-Methylbutanoyl-CoA. (S)-3-Methyl-2-oxopentanoic acid + CoA + NAD+ <=> (S)-2-Methylbutanoyl-CoA + CO2 + NADH + H+ (R03171, EC 1.2.1.25). Catalysed by 2-oxoisovalerate dehydrogenase E1 component subunit alpha: pdhA; dihydrolipoyl dehydrogenase: lpdA.
alpha-Isopropylmalate => (2R,3S)-3-Isopropylmalate. (2R,3S)-3-Isopropylmalate <=> alpha-Isopropylmalate (R10170, EC 4.2.1.33). Catalysed by 3-isopropylmalate/(R)-2-methylmalate dehydratase small subunit: leuD.
4-Methyl-2-oxopentanoate => 3-Methylbutanoyl-CoA. 4-Methyl-2-oxopentanoate + CoA + NAD+ <=> 3-Methylbutanoyl-CoA + CO2 + NADH + H+ (R01651, EC 1.2.1.25). Catalysed by 2-oxoisovalerate dehydrogenase E1 component subunit alpha: pdhA; dihydrolipoyl dehydrogenase: lpdA.

Modules complete in this genome
Citrate cycle, second carbon oxidation, 2-oxoglutarate => oxaloacetate (M00011)
